Phenylalanine metabolism in Sulfurospirillum deleyianum (strain ATCC 51133 / DSM 6946 / 5175)
Subsystem of Path2Models BMID000000140377, a genome-scale metabolic model of Sulfurospirillum deleyianum (strain ATCC 51133 / DSM 6946 / 5175). It holds 6 reactions and 4 genes.
The model assigns no subsystems; reactions are grouped by the KEGG pathway of their KEGG reaction, so a group may be only a fragment of its pathway. Arrows are two-way because the pipeline did not curate directions.

1. L-Phenylalanine:2-oxoglutarate aminotransferase (MNXR32168_i), EC 2.6.1.1, 2.6.1.24, 2.6.1.42, 2.6.1.5, 2.6.1.57, 2.6.1.58, 2.6.1.60, 2.6.1.7, 2.6.1.9
   2-oxoglutarate + L-phenylalanine <=> keto-phenylpyruvate + L-glutamate  (intracellular)
   Genes: Sdel_0217 or Sdel_1291
   KEGG R00694

2. D-Phenylalanine:2-oxoglutarate aminotransferase (MNXR14849_i), EC 2.6.1.21
   2-oxoglutarate + D-phenylalanine zwitterion <=> keto-phenylpyruvate + D-glutamate  (intracellular)
   Genes: Sdel_1210
   KEGG R01582

3. L-phenylalanine:NAD+ oxidoreductase (deaminating) (MNXR7121_i), EC 1.4.1.20, 1.4.1.9
   H2O + NAD(+) + L-phenylalanine <=> H(+) + NADH(2-) + NH4(+) + keto-phenylpyruvate  (intracellular)
   Genes: Sdel_0217 or Sdel_1291
   KEGG R00688

4. acetaldehyde:NAD+ oxidoreductase (CoA-acetylating) (MNXR353_i), EC 1.2.1.10
   H(+) + NADH(2-) + acetyl-CoA(4-) <=> CoA + acetaldehyde + NAD(+)  (intracellular)
   Genes: MetaCyc_GHVA_319_MONOMER
   KEGG R00228

5. L-Phenylalanine:oxygen oxidoreductase (deaminating) (MNXR10200_i), EC 1.4.3.2
   H2O + dioxygen + L-phenylalanine <=> NH4(+) + keto-phenylpyruvate + hydrogen peroxide  (intracellular)
   Genes: Sdel_0217 or Sdel_1291
   KEGG R00689

6. L-phenylalanine:pyruvate aminotransferase (MNXR8072_i), EC 2.6.1.58
   pyruvate + L-phenylalanine <=> keto-phenylpyruvate + L-alanine zwitterion  (intracellular)
   Genes: Sdel_0217 or Sdel_1291
   KEGG R00692